formaldehyde oxidation I in an organism or community that the file does not name
Subsystem of output_orthofinder_from_HS (PaulineGHG/aucomana), a genome-scale metabolic model of an organism or community that the file does not name. It holds 3 reactions and 3 genes.

1. glucose-6-phosphate 1-dehydrogenase (GLU6PDEHYDROG-RXN)
   D-glucopyranose 6-phosphate + NADP+ -> 6-phospho D-glucono-1,5-lactone + NADPH + H+  (cytosol)
   Genes: EC042_2019

2. 6-phosphogluconolactonase (6PGLUCONOLACT-RXN)
   6-phospho D-glucono-1,5-lactone + H2O -> H+ + D-gluconate 6-phosphate  (cytosol)
   Genes: EC042_0786

3. glucose-6-phosphate isomerase (PGLUCISOM-RXN)
   D-glucopyranose 6-phosphate <-> β-D-fructofuranose 6-phosphate  (cytosol)
   Genes: EC042_4395